Cardiolipin Biosynthesis CL(i-13:0/i-13:0/i-14:0/a-13:0) (SMP0057351, PW058272)

Organism: Homo sapiens
Category: Disease

Summary:
Cardiolipin (CL) is an important component of the inner mitochondrial membrane where it constitutes about 20% of the total lipid composition. It is essential for the optimal function of numerous enzymes that are involved in mitochondrial energy metabolism. (Wikipedia) Cardiolipin biosynthesis occurs mainly in the mitochondria, but there also exists an alternative synthesis route for CDP-diacylglycerol that takes place in the endoplasmic reticulum. This second route may supplement this pathway. All membrane-localized enzymes are coloured dark green in the image. First, dihydroxyacetone phosphate (or glycerone phosphate) from glycolysis is used by the cytosolic enzyme glycerol-3-phosphate dehydrogenase [NAD(+)] to synthesize sn-glycerol 3-phosphate. Second, the mitochondrial outer membrane enzyme glycerol-3-phosphate acyltransferase esterifies an acyl-group to the sn-1 position of sn-glycerol 3-phosphate to form 1-acyl-sn-glycerol 3-phosphate (lysophosphatidic acid or LPA). Third, the enzyme 1-acyl-sn-glycerol-3-phosphate acyltransferase converts LPA into phosphatidic acid (PA or 1,2-diacyl-sn-glycerol 3-phosphate) by esterifying an acyl-group to the sn-2 position of the glycerol backbone. PA is then transferred to the inner mitochondrial membrane to continue cardiolipin synthesis. Fourth, magnesium-dependent phosphatidate cytidylyltransferase catalyzes the conversion of PA into CDP-diacylglycerol. Fifth, CDP-diacylglycerol--glycerol-3-phosphate 3-phosphatidyltransferase synthesizes phosphatidylglycerophosphate (PGP). Sixth, phosphatidylglycerophosphatase and protein-tyrosine phosphatase dephosphorylates PGP to form phosphatidylglycerol (PG). Last, cardiolipin synthase catalyzes the synthesis of cardiolipin by transferring a phosphatidyl group from a second CDP-diacylglycerol to PG. It requires a divalent metal cation cofactor. Newly synthesized cardiolipins undergo remodeling, a process carried out by the enzyme tafazzin. A mutated tafazzin gene disrupts this post-synthetic remodeling and causes Barth syndrome (BTHS), an X-linked human disease (PMID: 16973164). BTHS patients seem to lack acyl specificity and consequently, many potential cardiolipin species can exist (PMID: 16226238).

Steps:
1. NADH + Dihydroxyacetone phosphate + Hydrogen Ion => NAD + Glycerol 3-phosphate; enzyme: Glycerol-3-phosphate dehydrogenase [NAD(+)], cytoplasmic (GPD1)
2. Isotridecanoyl-CoA + Glycerol 3-phosphate => Coenzyme A + LPA(i-13:0/0:0); enzyme: Glycerol-3-phosphate acyltransferase 1, mitochondrial (GPAM)
3. LPA(i-13:0/0:0) + Isotridecanoyl-CoA => Coenzyme A + PA(i-13:0/i-13:0); enzyme: 1-acyl-sn-glycerol-3-phosphate acyltransferase epsilon (AGPAT5)
4. Cytidine triphosphate + PA(i-13:0/i-13:0) => CDP-DG(i-13:0/i-13:0) + Pyrophosphate; enzyme: Phosphatidate cytidylyltransferase 2 (CDS2); EC 2.7.7.41
5. CDP-DG(i-13:0/i-13:0) + Glycerol 3-phosphate => Cytidine monophosphate + PGP(i-13:0/i-13:0); enzyme: CDP-diacylglycerol--glycerol-3-phosphate 3-phosphatidyltransferase, mitochondrial (PGS1); EC 2.7.8.5
6. Water + PGP(i-13:0/i-13:0) => Phosphate + PG(i-13:0/i-13:0); enzyme: Phosphatidylglycerophosphatase and protein-tyrosine phosphatase 1 (PTPMT1)
7. CDP-DG(i-14:0/a-13:0) + PG(i-13:0/i-13:0) => Cytidine monophosphate + CL(i-13:0/i-13:0/i-14:0/a-13:0); enzyme: Cardiolipin synthase (CRLS1)

Linked pathways:
Glycolysis via Dihydroxyacetone phosphate

Proteins:
Phosphatidate cytidylyltransferase 2 (CDS2, O95674); Cardiolipin synthase (CRLS1, Q9UJA2); CDP-diacylglycerol--glycerol-3-phosphate 3-phosphatidyltransferase, mitochondrial (PGS1, Q32NB8); Glycerol-3-phosphate acyltransferase 1, mitochondrial (GPAM, Q9HCL2); Glycerol-3-phosphate dehydrogenase [NAD(+)], cytoplasmic (GPD1, P21695); Phosphatidylglycerophosphatase and protein-tyrosine phosphatase 1 (PTPMT1, Q8WUK0); 1-acyl-sn-glycerol-3-phosphate acyltransferase epsilon (AGPAT5, Q9NUQ2)

Metabolites:
CDP-DG(i-13:0/i-13:0); CDP-DG(i-14:0/a-13:0); CL(i-13:0/i-13:0/i-14:0/a-13:0); Coenzyme A; Cytidine monophosphate; Cytidine triphosphate; Dihydroxyacetone phosphate; Glycerol 3-phosphate; Hydrogen Ion; Isotridecanoyl-CoA; LPA(i-13:0/0:0); NAD; NADH; PA(i-13:0/i-13:0); PG(i-13:0/i-13:0); PGP(i-13:0/i-13:0); Phosphate; Pyrophosphate; Water

References:
PMID 16678169, PMID 21173190, PMID 22409430, PMID 18238778, PMID 16460752, PMID 24549054, PMID 7772607, PMID 14702039, PMID 17974005